Reactions with no subsystem in an organism or community that the file does not name (part 94 of 226)
Subsystem of Universal-model-MNXref-all (YunliEricHsieh/IMIC), a genome-scale metabolic model of an organism or community that the file does not name. It holds 64337 reactions.

25526. MNXR147795_c
   ATP + Glyceride <-> ADP + 1-Acyl-sn-glycerol 3-phosphate  (cytosol)

25527. MNXR147799_c
   1,2-diacyl-sn-glycerol 3-phosphate + CoA <-> 1-Acyl-sn-glycerol 3-phosphate + Dehydroacyl-CoA  (cytosol)

25528. MNXR148335_c
   glyceride + ATP <-> ADP + 1-Acyl-sn-glycerol 3-phosphate  (cytosol)

25529. MNXR150526_c
   1,2-diacyl-sn-glycerol 3-phosphate + ACP <-> 1-Acyl-sn-glycerol 3-phosphate + Acyl-[acyl-carrier protein]  (cytosol)

25530. MNXR178625_c
   (9Z)-octadecenoyl-CoA + sn-glycerol 3-phosphate <-> CoA + 1-Acyl-sn-glycerol 3-phosphate  (cytosol)

25531. MNXR178626_c
   1-(9Z)-octadecenoyl-2-hexadecanoyl-sn-glycero-3-phosphate + ACP <-> 1-Acyl-sn-glycerol 3-phosphate + O-(S-hexadecanoylpantetheine-4'-phosphoryl)-L-serine residue  (cytosol)

25532. MNXR178627_c
   sn-glycerol 3-phosphate + O-(S-(9Z)-octadecenoylpantetheine-4'-phosphoryl)-L-serine residue <-> 1-Acyl-sn-glycerol 3-phosphate + ACP  (cytosol)

25533. MNXR183578_c
   (9Z)-octadecenoyl-CoA + 1-Acyl-sn-glycerol 3-phosphate <-> CoA + 1,2-di-(9Z-octadecenoyl)-sn-glycero-3-phosphate  (cytosol)

25534. MNXR168301_c
   1,2-di-(9Z-octadecenoyl)-sn-glycero-3-phosphate + H2O <-> 1,2-di-(9Z-octadecenoyl)-sn-glycerol + phosphate  (cytosol)

25535. MNXR167926_c
   octadecanoyl-CoA + 1,2-di-(9Z-octadecenoyl)-sn-glycerol <-> CoA + 1,2-di-(9Z)-octadecenoyl-3-octadecanoyl-sn-glycerol  (cytosol)

25536. MNXR168485_c
   1-(9Z-octadecenoyl)-sn-glycero-3-phosphoethanolamine + 1,2-di-(9Z)-octadecenoyl-3-octadecanoyl-sn-glycerol <-> 1-(9Z-octadecenoyl)-2-octadecanoyl-sn-glycero-3-phosphoethanolamine + 1,2-di-(9Z-octadecenoyl)-sn-glycerol  (cytosol)

25537. MNXR167965_c
   H(+) + (9Z)-octadecenoate + 1-(9Z-octadecenoyl)-sn-glycerol <-> 1,2-di-(9Z-octadecenoyl)-sn-glycerol + H2O  (cytosol)

25538. MNXR168376_c
   H(+) + CDP + 1,2-di-(9Z-octadecenoyl)-sn-glycero-3-phosphate <-> CTP + 1,2-di-(9Z-octadecenoyl)-sn-glycerol  (cytosol)

25539. MNXR132423_c
   CTP + Deaminoneuraminate <-> diphosphate + CMP-Deaminoneuraminate  (cytosol)

25540. MNXR132915_c
   CTP + Dehydroluciferyladenylate <-> Adenosine-5'-tetraphospho-5'-cytosine + dehydroluciferin  (cytosol)

25541. MNXR135058_c
   CTP <-> diphosphate  (cytosol)

25542. MNXR135996_c
   CTP + Flavodoxin reduced <-> dCTP + flavodoxin (oxidized) + H2O  (cytosol)

25543. MNXR132244_c
   1,2-Diacyl-sn-glycerol 3-phosphate + dCTP <-> diphosphate + dCDPdiacylglycerol  (cytosol)

25544. MNXR135046_c
   diphosphate <-> dCTP  (cytosol)

25545. MNXR137378_c
   CTP + thioredoxin dithiol <-> dCTP + trdox + H2O  (cytosol)

25546. MNXR144367_c
   CTP + (R)-dihydrolipoic acid <-> H(+) + dCTP + (R)-lipoate + H2O  (cytosol)

25547. MNXR144446_c
   Glyceric acid 1,3-biphosphate + dCDP <-> 4 H(+) + dCTP + (2R)-3-phosphoglycerate  (cytosol)

25548. MNXR146346_c
   CTP + Thioredoxin <-> dCTP + thioredoxin disulfide + H2O  (cytosol)

25549. MNXR146347_c
   CTP + Thioredoxin <-> dCTP + Thioredoxin disulfide + H2O  (cytosol)

25550. MNXR146348_c
   CTP + Glutaredoxin (reduced) <-> dCTP + Glutaredoxin (oxidized) + H2O  (cytosol)

25551. MNXR146349_c
   CTP + Thioredoxin <-> dCTP + trdox + H2O  (cytosol)

25552. MNXR155694_c
   H(+) + dCTP + H2O <-> dUTP + NH4(+)  (cytosol)

25553. MNXR135997_c
   UTP + Flavodoxin reduced <-> dUTP + flavodoxin (oxidized) + H2O  (cytosol)

25554. MNXR137379_c
   UTP + thioredoxin dithiol <-> dUTP + trdox + H2O  (cytosol)

25555. MNXR146350_c
   UTP + Thioredoxin <-> dUTP + thioredoxin disulfide + H2O  (cytosol)

25556. MNXR146351_c
   UTP + Thioredoxin <-> dUTP + Thioredoxin disulfide + H2O  (cytosol)

25557. MNXR146352_c
   UTP + Thioredoxin <-> dUTP + trdox + H2O  (cytosol)

25558. MNXR179322_c
   dCTP <-> dUTP + NH4(+)  (cytosol)

25559. MNXR179330_c
   diphosphate + dUMP <-> dUTP  (cytosol)

25560. MNXR179557_c
   UTP <-> dUTP  (cytosol)

25561. MNXR180225_c
   UTP + Reduced flavodoxin <-> dUTP + Oxidized flavodoxin + H2O  (cytosol)

25562. MNXR180522_c
   diphosphate + Deoxy-UMP <-> dUTP + H2O  (cytosol)

25563. MNXR180527_c
   ATP + Deoxy-UDP <-> ADP + dUTP  (cytosol)

25564. MNXR181975_c
   H(+) + dCMP + dUDP <-> dUTP + 2'-deoxycytidine  (cytosol)

25565. MNXR182272_c
   phytyl phosphate + dUTP <-> dUDP + phytyl diphosphate  (cytosol)

25566. MNXR101932_c
   H(+) + dUMP + phosphate <-> dUDP + H2O  (cytosol)

25567. MNXR105160_c
   dUMP + ATP <-> ADP + dUDP  (cytosol)

25568. MNXR123400_c
   UDP + a glutaredoxin dithiol <-> dUDP + an oxidized glutaredoxin + H2O  (cytosol)

25569. MNXR137340_c
   UDP + thioredoxin dithiol <-> dUDP + trdox + H2O  (cytosol)

25570. MNXR146332_c
   UDP + Thioredoxin <-> dUDP + thioredoxin disulfide + H2O  (cytosol)

25571. MNXR146333_c
   UDP + Thioredoxin <-> dUDP + Thioredoxin disulfide + H2O  (cytosol)

25572. MNXR146334_c
   UDP + a reduced thioredoxin <-> dUDP + an oxidized thioredoxin + H2O  (cytosol)

25573. MNXR146335_c
   UDP + Thioredoxin <-> dUDP + trdox + H2O  (cytosol)

25574. MNXR146336_c
   UDP + Glutaredoxin (reduced) <-> dUDP + Glutaredoxin (oxidized) + H2O  (cytosol)

25575. MNXR146337_c
   UDP + glutaredoxin (reduced) <-> dUDP + glutaredoxin (oxidized) + H2O  (cytosol)

25576. MNXR162600_c
   Oxidized tryparedoxin + dUDP + H2O <-> Reduced tryparedoxin + UDP  (cytosol)

25577. MNXR154511_c
   thiosulfate + Reduced tryparedoxin + O-acetyl-L-serine <-> Oxidized tryparedoxin + acetate + sulfite + L-cysteine  (cytosol)

25578. MNXR162594_c
   Oxidized tryparedoxin + dADP + H2O <-> Reduced tryparedoxin + ADP  (cytosol)

25579. MNXR162596_c
   Oxidized tryparedoxin + dGDP + H2O <-> Reduced tryparedoxin + GDP  (cytosol)

25580. MNXR162598_c
   Oxidized tryparedoxin + dCDP + H2O <-> Reduced tryparedoxin + CDP  (cytosol)

25581. MNXR138664_c
   Undecaprenyl-diphosphate-galactose-rhamnose-mannose-abequose + CDP <-> Undecaprenyl-diphosphate-galactose-rhamnose-mannose + CDP-abequose  (cytosol)

25582. MNXR155098_c
   CDP-4-dehydro-3-6-dideoxy-D-glucose + NADPH <-> NADP(+) + CDP-abequose  (cytosol)

25583. MNXR130052_c
   H(+) + 2-Ethylbutanal + NADPH <-> 2-Ethylbutanol + NADP(+)  (cytosol)

25584. MNXR130053_c
   H(+) + compound 0066905 + NADPH <-> p-Fluorobenzyl alcohol + NADP(+)  (cytosol)

25585. MNXR129593_c
   compound 0066905 + H2O2 <-> p-Fluorobenzyl alcohol + O2  (cytosol)

25586. MNXR130039_c
   H(+) + NADH + compound 0066905 <-> p-Fluorobenzyl alcohol + NAD(+)  (cytosol)

25587. MNXR121806_c
   H(+) + NADH + indole-3-glyoxal <-> Hydroxymethyl indol-3-yl ketone + NAD(+)  (cytosol)

25588. MNXR121830_c
   3 H(+) + 2 NADH + CO2 + glycine betaine <-> Trimethylaminoacetone + O2 + 2 NAD(+) + H2O  (cytosol)

25589. MNXR121829_c
   CO2 + Trimethylaminoacetone <-> H(+) + 3-dehydrocarnitine  (cytosol)

25590. MNXR168729_c
   acetyl-CoA + 3-dehydrocarnitine <-> 3-dehydrocarnityl-CoA + acetate  (cytosol)

25591. MNXR168730_c
   acetyl-CoA + N,N,N-trimethylglycyl-CoA <-> 3-dehydrocarnityl-CoA + CoA  (cytosol)

25592. MNXR123806_c
   (S)-malyl alpha-D-glucosaminide + acetate <-> (S)-malyl N-acetyl-alpha-D-glucosaminide + H2O  (cytosol)

25593. MNXR128739_c
   H(+) + acetate + Glycerol 1,2-diacetate <-> triacetin + H2O  (cytosol)

25594. MNXR169129_c
   H(+) + acetate + diacetylglycerol <-> triacetin + H2O  (cytosol)

25595. MNXR129594_c
   1-Monoacetin + H2O <-> H(+) + acetate + glycerol  (cytosol)

25596. MNXR129731_c
   H(+) + acetate + glutathione <-> S-Acetylglutathione + H2O  (cytosol)

25597. MNXR129834_c
   propyl acetate + H2O <-> H(+) + acetate + 1-propanol  (cytosol)

25598. MNXR130243_c
   N,N'-diacetylchitobiose + acetate <-> beta-D-glucosaminyl-(1->4)-N-acetyl-beta-D-glucosamine + H2O  (cytosol)

25599. MNXR130244_c
   N-Diacetylchitobiose + H2O <-> beta-D-glucosaminyl-(1->4)-N-acetyl-beta-D-glucosamine + acetate  (cytosol)

25600. MNXR130245_c
   N-Diacetylchitobiose + acetate <-> N-Triacetylchitobiose + H2O  (cytosol)

25601. MNXR131265_c
   (2E)-2-hydroxypenta-2,4-dienoate + acetate <-> 2-Hydroxy-6-oxo-6-methyl-2,4-dienoate + H2O  (cytosol)

25602. MNXR131421_c
   Met-Leu-p-nitroanilide + acetate <-> N-Acetyl-Met-Leu-p-nitroanilide + H2O  (cytosol)

25603. MNXR131684_c
   acetyl-CoA + isocrotonic acid <-> Isocrotonoyl-CoA + acetate  (cytosol)

25604. MNXR131685_c
   Acetyl-dephospho-CoA + trans-glutaconate <-> Glutaconyl-dephospho-CoA + acetate  (cytosol)

25605. MNXR132037_c
   acetoin + 2,6-dichloroindophenol + H2O <-> H(+) + acetate + Reduced 2,6-Dichlorophenolindophenol + acetaldehyde  (cytosol)

25606. MNXR132055_c
   H(+) + 25-Deacetylrifampicin + acetate <-> rifampicin + H2O  (cytosol)

25607. MNXR170688_c
   2 H(+) + AMP + 21-phosphorifampicin + phosphate <-> ATP + rifampicin + H2O  (cytosol)

25608. MNXR171171_c
   H(+) + NADP(+) + rifampicin para-naphthoquinone carboxamide + H2O <-> O2 + NADPH + rifampicin  (cytosol)

25609. MNXR171172_c
   H(+) + FADH2 + NADP(+) + rifampicin hemiaminal + H2O <-> NADPH + rifampicin + FADH2-C4alpha-hydroperoxide  (cytosol)

25610. MNXR171175_c
   NADH + O2 + rifampicin <-> H(+) + rifampicin para-naphthoquinone carboxamide + NAD(+) + H2O  (cytosol)

25611. MNXR171174_c
   rifampicin ortho-naphthoquinone carboxamide <-> rifampicin para-naphthoquinone carboxamide  (cytosol)

25612. MNXR122007_c
   H(+) + NADH + 3-methylsulfanylpropanal <-> 3-methylthiopropanol + NAD(+)  (cytosol)

25613. MNXR122011_c
   NADH + a [BCAA dehydrogenase E2 protein] N6-lipoyl-L-lysine <-> an [apo BCAA dehydrogenase E2 protein] N6-dihydrolipoyl-L-lysine + NAD(+)  (cytosol)

25614. MNXR115069_c
   an [apo BCAA dehydrogenase E2 protein] N6-S-[2-methylpropanoyl]dihydrolipoyl-L-lysine + CoA <-> 2-methylpropanoyl-CoA + an [apo BCAA dehydrogenase E2 protein] N6-dihydrolipoyl-L-lysine  (cytosol)

25615. MNXR130262_c
   acetoacetyl-CoA + 2-methylpropanoate <-> 2-methylpropanoyl-CoA + acetoacetate  (cytosol)

25616. MNXR153363_c
   2-methylpropanoyl-CoA + (R)-dihydrolipoamide <-> CoA + S-(2-methylpropanoyl)-dihydrolipoamide  (cytosol)

25617. MNXR152648_c
   H(+) + (R)-lipoamide + 3-methyl-2-oxobutanoate <-> CO2 + S-(2-methylpropanoyl)-dihydrolipoamide  (cytosol)

25618. MNXR153893_c
   Isobutyryl-ACP + CoA <-> 2-methylpropanoyl-CoA + sulfaniumyl group  (cytosol)

25619. MNXR160744_c
   Isobutanoylphosphate + CoA <-> 2-methylpropanoyl-CoA + phosphate  (cytosol)

25620. MNXR162399_c
   Isobutyryl phosphate + CoA <-> 2-methylpropanoyl-CoA + phosphate  (cytosol)

25621. MNXR162504_c
   3-Oxo-4-Methyl-Pentanoyl Coenzyme A + CoA <-> acetyl-CoA + 2-methylpropanoyl-CoA  (cytosol)

25622. MNXR117735_c
   acetyl-CoA + (3aS,4S,5R,7aS)-5-hydroxy-7a-methyl-1-oxo-octahydro-1H-indene-4-carboxyl-CoA <-> CoA + 3-[(3aS,4S,5R,7aS)-5-hydroxy-7a-methyl-1-oxo-octahydro-1H-inden-4-yl]-3-oxopropanoyl-CoA  (cytosol)

25623. MNXR176492_c
   H(+) + acetyl-CoA + 3aalpha-H-4alpha-carboxy-5-hydroxy-7abeta-methylhexahydro-1-indanone <-> 3-[(3aS,4S,5R,7aS)-5-hydroxy-7a-methyl-1-oxo-octahydro-1H-inden-4-yl]-3-oxopropanoyl-CoA + H2O  (cytosol)

25624. MNXR118363_c
   acetyl-CoA + 3-amino-4-hydroxybenzoate <-> 3-acetylamino-4-hydroxybenzoate + CoA  (cytosol)

25625. MNXR118665_c
   (3Z)-dodecenoyl-CoA + acetyl-CoA <-> 3-oxo-(5Z-tetradecenoyl)-CoA + CoA  (cytosol)

25626. MNXR118882_c
   dTDP-3-acetamido-3,6-dideoxy-alpha-D-glucose + CoA <-> H(+) + acetyl-CoA + dTDP-3-amino-3,6-dideoxy-alpha-D-glucose  (cytosol)

25627. MNXR118926_c
   acetyl-CoA + 4-trans-undecenoyl-CoA <-> 6-trans-3-oxo-tridecenoyl-CoA + CoA  (cytosol)

25628. MNXR118931_c
   (2E)-nonenoyl-CoA + acetyl-CoA <-> 4-trans-3-oxo-undecenoyl-CoA + CoA  (cytosol)

25629. MNXR118937_c
   acetyl-CoA + (3Z,5E)-dodecadienoyl-CoA <-> 5-cis, 7-trans-3-oxo-tetradecadienoyl-CoA + CoA  (cytosol)

25630. MNXR119121_c
   acetyl-CoA + 3-phosphonopyruvate + H2O <-> H(+) + (R)-2-(phosphonomethyl)malate + CoA  (cytosol)

25631. MNXR119215_c
   acetyl-CoA + an alpha 2,8-linked polysialic acid <-> an alpha 2,8-linked polysialic acid acetylated at O-9 + CoA  (cytosol)

25632. MNXR119314_c
   acetyl-CoA + (2R,3S)-trans-coutaric acid <-> 2 H(+) + 2-O-acetyl-3-O-trans-coutarate + CoA  (cytosol)

25633. MNXR119728_c
   acetyl-CoA + blasticidin S <-> H(+) + CoA + acetylblasticidin S  (cytosol)

25634. MNXR119838_c
   acetyl-CoA + Andilesin A <-> acetyl-andilesin A + CoA  (cytosol)

25635. MNXR120164_c
   acetyl-CoA + 6 malonyl-CoA + a soluble [acyl-carrier protein] <-> 6 CO2 + a 1-(2,4-dihydroxy-6-methylphenyl)octane-1,3,5,7-tetrone-[acp] + 7 CoA + H2O  (cytosol)

25636. MNXR120165_c
   2-(2,4-dihydroxy-6-methylbenzoyl)benzene-1,3,5-triol + a soluble [acyl-carrier protein] <-> a 1-(2,4-dihydroxy-6-methylphenyl)octane-1,3,5,7-tetrone-[acp]  (cytosol)

25637. MNXR185131_c
   acetyl-CoA + 6 malonyl-CoA + ACP <-> 6 CO2 + a 1-(2,4-dihydroxy-6-methylphenyl)octane-1,3,5,7-tetrone-[acp] + 7 CoA + H2O  (cytosol)

25638. MNXR187544_c
   2-(2,4-dihydroxy-6-methylbenzoyl)benzene-1,3,5-triol + ACP <-> a 1-(2,4-dihydroxy-6-methylphenyl)octane-1,3,5,7-tetrone-[acp]  (cytosol)

25639. MNXR120193_c
   (9Z)-tetradecenoyl-CoA + acetyl-CoA <-> 3-oxo-(11Z)-hexadecenoyl-CoA + CoA  (cytosol)

25640. MNXR168167_c
   H(+) + (9Z)-tetradecenoyl-CoA + malonyl-CoA <-> CO2 + 3-oxo-(11Z)-hexadecenoyl-CoA + CoA  (cytosol)

25641. MNXR120219_c
   acetyl-CoA + tryptoquialanol <-> tryptoquialanine + CoA  (cytosol)

25642. MNXR120276_c
   holomycin + CoA <-> holothin + acetyl-CoA  (cytosol)

25643. MNXR120275_c
   benzoyl-holothin + CoA <-> holothin + benzoyl-CoA  (cytosol)

25644. MNXR121001_c
   holothin + marinoloyl-CoA C <-> thiomarinol C + CoA  (cytosol)

25645. MNXR140634_c
   holothin + H2O2 <-> dithioholothin + O2  (cytosol)

25646. MNXR140636_c
   dithioholothin <-> (5E)-3-imino-4-sulfanyl-5-(sulfanylmethylidene)pyrrolidin-2-one  (cytosol)

25647. MNXR140637_c
   (5E)-3-amino-4-sulfanyl-5-(sulfanylmethylidene)pyrrolidin-2-one + Acceptor <-> a reduced unknown two electron carrier + (5E)-3-imino-4-sulfanyl-5-(sulfanylmethylidene)pyrrolidin-2-one  (cytosol)

25648. MNXR118079_c
   a reduced unknown two electron carrier + O2 + (+)-larreatricin <-> (+)-3'-hydroxylarreatricin + Acceptor + H2O  (cytosol)

25649. MNXR118146_c
   a reduced unknown two electron carrier + gamma-Coniceine + O2 <-> Acceptor + 5-hydroxy-gamma-coniceine + H2O  (cytosol)

25650. MNXR118147_c
   a reduced unknown two electron carrier + gamma-Coniceine + O2 <-> Acceptor + conhydrinone + H2O  (cytosol)

25651. MNXR118148_c
   a reduced unknown two electron carrier + conhydrinone <-> conhydrine + Acceptor  (cytosol)

25652. MNXR118149_c
   a reduced unknown two electron carrier + 5-hydroxy-gamma-coniceine <-> pseudo-conhydrine + Acceptor  (cytosol)

25653. MNXR118152_c
   a reduced unknown two electron carrier + formyl hopane <-> bacteriohopanetetrol + Acceptor  (cytosol)

25654. MNXR118222_c
   a reduced unknown two electron carrier + carlactone carboxylate <-> O2 + Acceptor + carlactone  (cytosol)

25655. MNXR118223_c
   5-Deoxystrigol + a reduced unknown two electron carrier <-> Acceptor + carlactone carboxylate  (cytosol)

25656. MNXR118295_c
   4-methylcyclohex-1,5-diene-1-carbonyl-CoA + 2 ADP + Acceptor + 2 phosphate <-> 2 ATP + a reduced unknown two electron carrier + 4-methylbenzoyl-CoA + 2 H2O  (cytosol)

25657. MNXR118503_c
   (E)-(indol-3-yl)acetaldehyde oxime + a reduced unknown two electron carrier <-> N-Hydroxyl-tryptamine + Acceptor  (cytosol)

25658. MNXR150345_c
   (E)-(indol-3-yl)acetaldehyde oxime <-> N-Hydroxyl-tryptamine  (cytosol)

25659. MNXR118538_c
   6-hydroxyquinolin-2(1H)-one + a reduced unknown two electron carrier <-> quinolin-6-ol + Acceptor + H2O  (cytosol)

25660. MNXR118539_c
   7-hydroxyquinolin-2(1H)-one + a reduced unknown two electron carrier <-> quinolin-7-ol + Acceptor + H2O  (cytosol)

25661. MNXR118541_c
   4-methylquinolin-2(1H)-one + a reduced unknown two electron carrier <-> 4-methylquinoline + Acceptor + H2O  (cytosol)

25662. MNXR118542_c
   8-methylquinolin-2(1H)-one + a reduced unknown two electron carrier <-> 8-methylquinoline + Acceptor + H2O  (cytosol)

25663. MNXR118543_c
   8-chloroquinolin-2(1H)-one + a reduced unknown two electron carrier <-> 8-chloroquinoline + Acceptor + H2O  (cytosol)

25664. MNXR118571_c
   dihydrourocanate + Acceptor <-> trans-urocanate + a reduced unknown two electron carrier  (cytosol)

25665. MNXR183355_c
   dihydrourocanate + A <-> AH2 + trans-urocanate  (cytosol)

25666. MNXR173091_c
   AH2 + D-glucono-1,5-lactone <-> beta-D-glucose + A  (cytosol)

25667. MNXR129513_c
   alpha-maltotriose + H2O <-> beta-D-glucose + D-maltose  (cytosol)

25668. MNXR129522_c
   maltopentaose + beta-D-glucose <-> maltohexaose + H2O  (cytosol)

25669. MNXR126409_c
   maltopentaose + alpha-D-glucose <-> maltohexaose + H2O  (cytosol)

25670. MNXR129540_c
   maltoheptaose + H2O <-> beta-D-glucose + maltohexaose  (cytosol)

25671. MNXR129523_c
   2 beta-D-glucose <-> D-maltose + H2O  (cytosol)

25672. MNXR100033_c
   D-maltose + Thyroglobulin L-tyrosine <-> Glycogen, structure 5 (glycogenin-2[1,4-Glc]) + H2O  (cytosol)

25673. MNXR114560_c
   D-maltose <-> Maltodextrin + H2O  (cytosol)

25674. MNXR129860_c
   panose + H2O <-> alpha-D-glucose + D-maltose  (cytosol)

25675. MNXR126407_c
   alpha-maltotriose + alpha-D-glucose <-> alpha-maltotetraose + H2O  (cytosol)

25676. MNXR115221_c
   alpha-maltotetraose + ATP + H2O <-> AMP + [6-O-phospho-alpha-glucan] + phosphate  (cytosol)

25677. MNXR115222_c
   ATP + [6-O-phospho-alpha-glucan] + H2O <-> AMP + 3-O-phospho-[6-O-phospho-alpha-glucan] + phosphate  (cytosol)

25678. MNXR123211_c
   alpha-maltotriose + alpha-D-glucose 1-phosphate <-> alpha-maltotetraose + phosphate  (cytosol)

25679. MNXR126408_c
   maltopentaose + H2O <-> alpha-maltotetraose + alpha-D-glucose  (cytosol)

25680. MNXR129528_c
   maltopentaose + H2O <-> alpha-maltotetraose + beta-D-glucose  (cytosol)

25681. MNXR129539_c
   alpha-maltotriose + beta-D-glucose <-> alpha-maltotetraose + H2O  (cytosol)

25682. MNXR130599_c
   maltoheptaose + D-glucose <-> 2 alpha-maltotetraose  (cytosol)

25683. MNXR130600_c
   maltopentaose + alpha-maltotetraose <-> D-glucose + maltooligosaccharide  (cytosol)

25684. MNXR122455_c
   4-O-digalloyl-1,2,3,6-tetra-O-beta-D-galloylglucose + 1-O-galloyl-beta-D-glucose <-> D-glucose + 2,4-O-digalloyl-1,3,6-tri-O-beta-D-galloylglucose  (cytosol)

25685. MNXR122664_c
   dalcochinin + D-glucose <-> dalcochinin-8'-O-beta-glucoside + H2O  (cytosol)

25686. MNXR144114_c
   unknown isoflavone <-> dalcochinin-8'-O-beta-glucoside  (cytosol)

25687. MNXR177429_c
   dalcochinin + aldehydo-D-glucose <-> dalcochinin-8'-O-beta-glucoside + H2O  (cytosol)

25688. MNXR177431_c
   unknown isoflavone <-> dalcochinin-8'-O-beta-glucoside  (cytosol)

25689. MNXR122816_c
   afrormosin + D-glucose <-> afrormosin-7-O-glucoside + H2O  (cytosol)

25690. MNXR177472_c
   afrormosin + beta-D-glucose <-> afrormosin-7-O-glucoside + H2O  (cytosol)

25691. MNXR123867_c
   H(+) + 4-methoxy-3-indolylmethyl glucosinolate aglycone + D-glucose <-> 4-methoxyglucobrassicin + H2O  (cytosol)

25692. MNXR176747_c
   4-methoxyglucobrassicin <-> 4-Hydroxyglucobrassicin  (cytosol)

25693. MNXR176746_c
   4-Hydroxyglucobrassicin <-> indolylmethylglucosinolate  (cytosol)

25694. MNXR173365_c
   2 H(+) + beta-D-glucose + sulfur + (indol-3-yl)acetonitrile + sulfate <-> indolylmethylglucosinolate + H2O  (cytosol)

25695. MNXR173366_c
   2 H(+) + alpha-D-glucose + sulfur + (indol-3-yl)acetonitrile + sulfate <-> indolylmethylglucosinolate + H2O  (cytosol)

25696. MNXR176745_c
   neoglucobrassicin <-> indolylmethylglucosinolate  (cytosol)

25697. MNXR179415_c
   beta-D-glucose + indol-3-yl-acetothiohydroxamate-O-sulfonate <-> indolylmethylglucosinolate  (cytosol)

25698. MNXR186460_c
   1-hydroxyglucobrassicin + Flavin + H2O <-> Reduced flavin + O2 + indolylmethylglucosinolate  (cytosol)

25699. MNXR185180_c
   beta-myrcene + Reduced flavin + O2 <-> (4R)-ipsdienol + Flavin + H2O  (cytosol)

25700. MNXR181243_c
   NADH + Phellandral <-> (4R)-ipsdienol + NAD(+)  (cytosol)

25701. MNXR181306_c
   (4R)-ipsdienol + NADP(+) <-> (R)-(+)-citronellal + NADPH  (cytosol)

25702. MNXR181131_c
   NADH + (R)-(+)-citronellal <-> (1S,2R,4R)-neoisodihydrocarveol + NAD(+)  (cytosol)

25703. MNXR181132_c
   (1S,2R,4R)-neoisodihydrocarveol + NADP(+) <-> (S)-(-)-citronellal + NADPH  (cytosol)

25704. MNXR181113_c
   NADH + (S)-(-)-citronellal <-> (1S,2S,4R)-isodihydrocarveol + NAD(+)  (cytosol)

25705. MNXR181114_c
   (1S,2S,4R)-isodihydrocarveol + NADP(+) <-> decanal + NADPH  (cytosol)

25706. MNXR169535_c
   H(+) + (2E)-decenal + NADPH <-> NADP(+) + decanal  (cytosol)

25707. MNXR130058_c
   compound 0063751 + NADP(+) <-> H(+) + p-chlorophenylglyoxal + NADPH  (cytosol)

25708. MNXR130085_c
   p-Chloro-S-mandelylglutathione <-> glutathione + p-chlorophenylglyoxal  (cytosol)

25709. MNXR129611_c
   S-(N-Benzylthiocarbamoyl)glutathione <-> H(+) + benzyl isothiocyanate + glutathione  (cytosol)

25710. MNXR108587_c
   benzyl isothiocyanate <-> benzyl thiocyanate  (cytosol)

25711. MNXR129613_c
   S-(N-(4-Methylsulfinyl)butylthiocarbamoyl)glutathione <-> glutathione + sulforaphane  (cytosol)

25712. MNXR129620_c
   S-(N-Phenethylthiocarbamoyl)glutathione <-> glutathione + phenethyl isothiocyanate  (cytosol)

25713. MNXR129654_c
   etacrynic acid + glutathione <-> Ethacrynic acid glutathione conjugate  (cytosol)

25714. MNXR129693_c
   H(+) + S-(chloromethyl)glutathione(1-) + chloride <-> dichloromethane + glutathione  (cytosol)

25715. MNXR175713_c
   dichloromethane + chloride <-> chloroform  (cytosol)

25716. MNXR175712_c
   tetrachloromethane <-> chloroform + chloride  (cytosol)

25717. MNXR177219_c
   trichloromethyl radical + a reduced unknown two electron carrier <-> chloroform + Acceptor  (cytosol)

25718. MNXR191730_c
   2 trichloromethyl(.) + a reduced unknown two electron carrier <-> 2 chloroform + Acceptor  (cytosol)

25719. MNXR191731_c
   2 trichloromethyl radical + a reduced unknown two electron carrier <-> 2 chloroform + Acceptor  (cytosol)

25720. MNXR118611_c
   Co(II)-factor III + a reduced unknown two electron carrier <-> Co-precorrin-3 + Acceptor  (cytosol)

25721. MNXR150403_c
   Co(II)-factor III <-> Co-precorrin-3  (cytosol)

25722. MNXR118620_c
   a reduced unknown two electron carrier + gibberellin A37 (closed lactone form) + O2 <-> Gibberellin A38 + Acceptor + H2O  (cytosol)

25723. MNXR179479_c
   CO2 + succinate + Gibberellin A38 <-> 2-oxoglutarate + O2 + gibberellin A44 (closed lactone form)  (cytosol)

25724. MNXR140837_c
   H(+) + CO2 + myricetin + succinate + H2O <-> 2-oxoglutarate + (2R,3R)-dihydromyricetin + O2  (cytosol)

25725. MNXR143467_c
   2-oxoglutarate + D-phenylalanine <-> D-glutamate + 3-phenylpyruvate  (cytosol)

25726. MNXR131202_c
   diphosphate + D-Glutamyl-tRNA(Asp) + AMP <-> ATP + D-glutamate + tRNAasp  (cytosol)

25727. MNXR133976_c
   succinyl-CoA + D-glutamate <-> N-Succinyl-D-glutamate + CoA  (cytosol)

25728. MNXR133960_c
   N-Succinyl-D-glutamate <-> N-succinyl-L-glutamate  (cytosol)

25729. MNXR146662_c
   H(+) + ADP + UDP-N-acetylmuramoyl-L-alanyl-D-glutamate + phosphate <-> ATP + D-glutamate + UDP-N-acetyl-alpha-D-muramoyl-L-alanine  (cytosol)

25730. MNXR146663_c
   H(+) + ADP + UDP-N-acetyl-alpha-D-muramoyl-L-alanyl-D-glutamate + phosphate <-> ATP + D-glutamate + UDP-N-acetyl-alpha-D-muramoyl-L-alanine  (cytosol)

25731. MNXR146666_c
   ATP + D-glutamate + UDP-N-acetyl-alpha-D-muramoyl-L-alanine <-> ADP + UDP-N-acetyl-alpha-D-muramoyl-L-alanyl-D-glutamate + phosphate + H2O  (cytosol)

25732. MNXR146630_c
   2 H(+) + L-lysine + ATP + UDP-N-acetyl-alpha-D-muramoyl-L-alanyl-D-glutamate <-> ADP + UDP-N-acetylmuramoyl-L-alanyl-alpha-D-glutamyl-L-lysine + phosphate  (cytosol)

25733. MNXR146631_c
   L-lysine + ATP + UDP-N-acetyl-alpha-D-muramoyl-L-alanyl-D-glutamate <-> ADP + UDP-N-acetylmuramoyl-L-alanyl-alpha-D-glutamyl-L-lysine + phosphate + H2O  (cytosol)

25734. MNXR146633_c
   L-lysine + ATP + UDP-N-acetyl-alpha-D-muramoyl-L-alanyl-D-glutamate <-> H(+) + UDP-N-acetyl-alpha-D-muramoyl-L-alanyl-gamma-D-glutamyl-L-lysine + ADP + phosphate  (cytosol)

25735. MNXR171195_c
   UDP-N-acetyl-alpha-D-muramoyl-L-alanyl-L-glutamate + ATP + H2O <-> H(+) + diphosphate + AMP + UDP-N-acetyl-alpha-D-muramoyl-L-alanyl-D-glutamate  (cytosol)

25736. MNXR189221_c
   H(+) + N(6)-(UDP-N-acetyl-alpha-D-muramoyl-L-alanyl-gamma-D-glutamyl)-D-lysine + ADP + phosphate <-> D-lysine + ATP + UDP-N-acetyl-alpha-D-muramoyl-L-alanyl-D-glutamate  (cytosol)

25737. MNXR134004_c
   succinyl-CoA + D-lysine <-> N-Succinyl-D-lysine + CoA  (cytosol)

25738. MNXR134020_c
   N-Succinyl-D-lysine <-> N-Succinyl-L-lysine  (cytosol)

25739. MNXR147883_c
   D-lysine + oxalo group <-> a D-alpha-amino acid + 6-amino-2-oxohexanoate  (cytosol)

25740. MNXR147258_c
   D-alanine + 2-Oxo acid <-> pyruvate + a D-alpha-amino acid  (cytosol)

25741. MNXR132503_c
   L-alanine + kynurenate <-> pyruvate + L-kynurenine  (cytosol)

25742. MNXR132508_c
   pyruvate + NH4(+) + L-cysteine <-> Lanthionine + H2O  (cytosol)

25743. MNXR132879_c
   CO2 + compound 0048330 <-> H(+) + pyruvate + benzaldehyde  (cytosol)

25744. MNXR133152_c
   pyruvate + succinate + NH4(+) <-> O-succinyl-L-homoserine  (cytosol)

25745. MNXR147682_c
   H(+) + succinate + cystathionine <-> L-cysteine + O-succinyl-L-homoserine  (cytosol)

25746. MNXR132699_c
   3-cyano-L-alanine + sulfanediyl group <-> cyanide + L-cysteine  (cytosol)

25747. MNXR130456_c
   deltamethrin + H2O <-> cyanide + 3-phenoxybenzaldehyde + cis-Dibromochrysanthemic acid  (cytosol)

25748. MNXR130457_c
   3-(2,2-dichlorovinyl)-2,2-dimethylcyclopropanecarboxylic acid + cyanide + 3-phenoxybenzaldehyde <-> esfenvalerate + H2O  (cytosol)

25749. MNXR130455_c
   Hydroxyesfenvalerate + NADP(+) + H2O <-> esfenvalerate + O2 + NADPH  (cytosol)

25750. MNXR146902_c
   2 Reduced acceptor + cyanide + CO2 <-> glycine + 2 Acceptor  (cytosol)

25751. MNXR129440_c
   L-alanyl-L-alanine + glycine <-> Gly-Ala-Ala + H2O  (cytosol)

25752. MNXR129845_c
   Arginyl-Glycine + H2O <-> glycine + arginine  (cytosol)

25753. MNXR129851_c
   glycine + L-tyrosine <-> Tyr-Gly + H2O  (cytosol)

25754. MNXR172336_c
   Leu-Arg-Pro-Gly + Glu-His-Trp + Tyr-Gly + L-serine <-> luteinizing hormone releasing hormone + H2O  (cytosol)

25755. MNXR130418_c
   (S)-1-pyrroline-5-carboxylate + glycine <-> glyoxylate + L-ornithine  (cytosol)

25756. MNXR129382_c
   2 H(+) + NADH + glyoxylate <-> glyoxal + NAD(+) + H2O  (cytosol)

25757. MNXR165245_c
   glyoxal + CO2 + succinate + an adenine in DNA <-> 2-oxoglutarate + O2 + 1,N6-ethenoadenine in DNA + H2O  (cytosol)

25758. MNXR143547_c
   CO2 + succinate + (2R,3R)-dihydromyricetin <-> 2-oxoglutarate + O2 + (2S)-dihydrotricetin  (cytosol)

25759. MNXR143889_c
   CO2 + succinate + oxyayanin B <-> H(+) + 2-oxoglutarate + 3',5-dihydroxy-3,4',7-trimethoxyflavone + O2  (cytosol)

25760. MNXR143993_c
   2 H(+) + dTDP-3-amino-4-dehydro-2,3,6-trideoxy-beta-L-glucose + 2-oxoglutarate <-> dTDP-3,4-dioxo-2,6-dideoxy-L-glucose + L-glutamate  (cytosol)

25761. MNXR139623_c
   dTDP 1-ester with (6S)-5,6-dihydro-4-hydroxy-6-methyl-5-oxo-2H-pyran <-> dTDP-3,4-dioxo-2,6-dideoxy-L-glucose  (cytosol)

25762. MNXR142598_c
   dTDP-3-oxo-2,6-dideoxy-L-galactose <-> dTDP-3,4-dioxo-2,6-dideoxy-L-glucose  (cytosol)

25763. MNXR143994_c
   2 H(+) + dTDP-4-dehydro-beta-L-rhamnose <-> dTDP-3,4-dioxo-2,6-dideoxy-L-glucose + H2O  (cytosol)

25764. MNXR133055_c
   L-gamma-Glutamyl hydrazide + H2O <-> hydrazine + L-glutamate  (cytosol)

25765. MNXR131917_c
   3-Phosphoglycerohydrazide + NADPH <-> NADP(+) + hydrazine + D-glyceraldehyde 3-phosphate  (cytosol)

25766. MNXR130060_c
   H(+) + 4-Bromophenylglyoxal + NADPH <-> 4-Bromobenzoyl methanol + NADP(+)  (cytosol)

25767. MNXR130061_c
   D-sorbitol-(13)C6 + NADP(+) <-> H(+) + D-allose + NADPH  (cytosol)

25768. MNXR118890_c
   D-allose <-> D-allopyranose  (cytosol)

25769. MNXR118531_c
   beta-D-galactofuranose <-> D-allopyranose  (cytosol)

25770. MNXR151161_c
   H(+) + ATP + D-allopyranose <-> ADP + D-Allose 6-phosphate  (cytosol)

25771. MNXR151351_c
   D-Allose 6-phosphate <-> D-Allulose 6-phosphate  (cytosol)

25772. MNXR151590_c
   2 H(+) + beta-D-fructose 6-phosphate <-> D-Allulose 6-phosphate  (cytosol)

25773. MNXR182000_c
   H(+) + alpha-D-glucose + ATP <-> ADP + D-Allose 6-phosphate  (cytosol)

25774. MNXR182001_c
   H(+) + beta-D-fructose + ATP <-> ADP + D-Allose 6-phosphate  (cytosol)

25775. MNXR182002_c
   H(+) + ATP + beta-D-fructopyranose <-> ADP + D-Allose 6-phosphate  (cytosol)

25776. MNXR182003_c
   H(+) + alpha-D-mannopyranose + ATP <-> ADP + D-Allose 6-phosphate  (cytosol)

25777. MNXR182004_c
   H(+) + beta-D-glucose + ATP <-> ADP + D-Allose 6-phosphate  (cytosol)

25778. MNXR182005_c
   H(+) + ATP + keto-D-tagatose <-> ADP + D-Allose 6-phosphate  (cytosol)

25779. MNXR182582_c
   H(+) + alpha-D-galactose + ATP <-> ADP + D-Allose 6-phosphate  (cytosol)

25780. MNXR182583_c
   H(+) + aldehydo-D-galactose + ATP <-> ADP + D-Allose 6-phosphate  (cytosol)

25781. MNXR182584_c
   H(+) + aldehydo-D-glucose + ATP <-> ADP + D-Allose 6-phosphate  (cytosol)

25782. MNXR182585_c
   H(+) + keto-D-fructose + ATP <-> ADP + D-Allose 6-phosphate  (cytosol)

25783. MNXR182586_c
   H(+) + beta-D-galactose + ATP <-> ADP + D-Allose 6-phosphate  (cytosol)

25784. MNXR182587_c
   H(+) + aldehydo-D-mannose + ATP <-> ADP + D-Allose 6-phosphate  (cytosol)

25785. MNXR151163_c
   H(+) + ADP + aldehydo-D-allose 6-phosphate <-> ATP + D-allopyranose  (cytosol)

25786. MNXR178434_c
   G7821-MONOMER + D-allopyranose <-> MONOMER0-2482  (cytosol)

25787. MNXR133339_c
   H(+) + NADH + D-glucono-1,5-lactone <-> D-allose + NAD(+)  (cytosol)

25788. MNXR133563_c
   2-Dehydro-D-allose + H2O2 <-> D-allose + O2  (cytosol)

25789. MNXR151162_c
   H(+) + ADP + D-allose 6-phosphate <-> ATP + D-allose  (cytosol)

25790. MNXR122195_c
   bixin dialdehyde + 2 NAD(+) + 2 H2O <-> 2 H(+) + 2 NADH + Norbixin  (cytosol)

25791. MNXR177134_c
   bixin dialdehyde + O2 + NAD(+) <-> NADH + Norbixin  (cytosol)

25792. MNXR122405_c
   NADH + a [glycine-cleavage complex H protein] N6-[(R)-lipoyl]-L-lysine <-> N(6)-dihydrolipoyl-L-lysine residue + NAD(+)  (cytosol)

25793. MNXR183962_c
   a tetrahydrofolate + N(6)-(S(8)-aminomethyldihydrolipoyl)-L-lysine residue <-> N(6)-dihydrolipoyl-L-lysine residue + NH4(+)  (cytosol)

25794. MNXR130703_c
   Glycyl-D-asparagine + H2O <-> NH4(+) + Glycyl-D-aspartate  (cytosol)

25795. MNXR130704_c
   H(+) + Ile-Asn + H2O <-> Isoleucyl-Aspartate + NH4(+)  (cytosol)

25796. MNXR130705_c
   H(+) + Val-Asn + H2O <-> L-Valyl-L-aspartate + NH4(+)  (cytosol)

25797. MNXR130806_c
   H(+) + glycinamide + H2O <-> glycine + NH4(+)  (cytosol)

25798. MNXR130784_c
   deoxycholoyl-CoA + glycine <-> H(+) + glycodeoxycholate + CoA  (cytosol)

25799. MNXR191261_c
   glycodeoxycholate + H2O <-> glycine + deoxycholate  (cytosol)

25800. MNXR130810_c
   D-alanine + glycine <-> D-Ala-Gly + H2O  (cytosol)

25801. MNXR131043_c
   propanoyl-CoA + glycine <-> CoA + 2-amino-4-oxopentanoic acid  (cytosol)

25802. MNXR131434_c
   3-Methylbutanol-cysteinylglycine + H2O <-> glycine + felinine  (cytosol)

25803. MNXR131492_c
   glycine + L-methionine <-> Methionyl-Glycine + H2O  (cytosol)

25804. MNXR131493_c
   H(+) + compound 0068886 + H2O <-> glycine + L-serine  (cytosol)

25805. MNXR131627_c
   Salicyl-CoA + glycine <-> N-Salicylglycine + CoA  (cytosol)

25806. MNXR131628_c
   octanoyl-CoA + glycine <-> H(+) + N-octanoylglycine + CoA  (cytosol)

25807. MNXR171152_c
   2 monodehydro-L-ascorbate radical + N-octanoyl-(2S)-hydroxyglycine + H2O <-> N-octanoylglycine + 2 L-ascorbate + O2  (cytosol)

25808. MNXR140405_c
   L-gulono-1,4-lactone + 2 an oxidized c-type cytochrome <-> L-ascorbate + 2 a reduced c-type cytochrome  (cytosol)

25809. MNXR140857_c
   L-sorbosone 1,4-lactone + Acceptor <-> a reduced unknown two electron carrier + L-ascorbate  (cytosol)

25810. MNXR118674_c
   a reduced unknown two electron carrier + (3Z)-4-hydroxy-2-oxohexenoate <-> (S)-4-hydroxy-2-oxohexanoate + Acceptor  (cytosol)

25811. MNXR102199_c
   (2Z,4Z)-2-hydroxyhexa-2,4-dienoate + H2O <-> (S)-4-hydroxy-2-oxohexanoate  (cytosol)

25812. MNXR139354_c
   trans-2-oxohex-4-enoate + H2O <-> (S)-4-hydroxy-2-oxohexanoate  (cytosol)

25813. MNXR145232_c
   pyruvate + propanal <-> (S)-4-hydroxy-2-oxohexanoate  (cytosol)

25814. MNXR165069_c
   (S)-4-hydroxy-2-oxohexanoate <-> (2Z)-2-hydroxyhexa-2,5-dienoate + H2O  (cytosol)

25815. MNXR165068_c
   H(+) + formate + (2Z)-2-hydroxyhexa-2,5-dienoate <-> (2Z,4E)-2-hydroxy-5-methyl-6-oxohexa-2,4-dienoate + H2O  (cytosol)

25816. MNXR140216_c
   H(+) + (2Z,4E)-2-hydroxy-5-methyl-6-oxohexa-2,4-dienoate <-> O2 + 4-methylcatechol  (cytosol)

25817. MNXR109463_c
   3-methyl-cis,cis-muconic acid <-> O2 + 4-methylcatechol  (cytosol)

25818. MNXR122496_c
   nitrite + NAD(+) + 4-methylcatechol <-> NADH + 3-nitrotoluene + O2  (cytosol)

25819. MNXR130681_c
   2 4-Methyl-o-benzoquinone + 2 H2O <-> O2 + 2 4-methylcatechol  (cytosol)

25820. MNXR131229_c
   CO2 + 4-methylcatechol <-> H(+) + 3,4-dihydroxyphenylacetate  (cytosol)

25821. MNXR130683_c
   2 2-(3,4-Dioxocyclohexa-1,5-dien-1-yl)acetic acid + 2 H2O <-> 2 H(+) + 2 3,4-dihydroxyphenylacetate + O2  (cytosol)

25822. MNXR134356_c
   NADH + 4-chlorophenylacetate + O2 <-> 3,4-dihydroxyphenylacetate + NAD(+)  (cytosol)

25823. MNXR151624_c
   FADH2 + 4 Hydroxyphenylacetic acid + O2 <-> FAD + 3,4-dihydroxyphenylacetate + H2O  (cytosol)

25824. MNXR151625_c
   FADH2 + 4-hydroxyphenylacetate + O2 <-> H(+) + FAD + 3,4-dihydroxyphenylacetate + H2O  (cytosol)

25825. MNXR151626_c
   NADH + 4 Hydroxyphenylacetic acid + O2 <-> 3,4-dihydroxyphenylacetate + NAD(+) + H2O  (cytosol)

25826. MNXR151627_c
   H(+) + NADH + 4-hydroxyphenylacetate + O2 <-> 3,4-dihydroxyphenylacetate + NAD(+) + H2O  (cytosol)

25827. MNXR152601_c
   3,4-dihydroxyphenylacetate + O2 <-> 2-Hydroxy-5-carboxymethylmuconate-Semialdehyde  (cytosol)

25828. MNXR152685_c
   NADH + 5-Carboxymethyl-2-hydroxymuconate <-> 2-Hydroxy-5-carboxymethylmuconate-Semialdehyde + NAD(+) + H2O  (cytosol)

25829. MNXR122422_c
   H(+) + NADH + (3R,4R)-3,4-bis(4-hydroxy-3-methoxybenzyl)tetrahydro-2-furanol <-> NAD(+) + (-)-secoisolariciresinol  (cytosol)

25830. MNXR122464_c
   H(+) + NADH + 6,8-dihydroxypurine <-> hypoxanthine + NAD(+) + H2O  (cytosol)

25831. MNXR115419_c
   a hypoxanthine in DNA + H2O <-> an apyrimidinic site in DNA + hypoxanthine  (cytosol)

25832. MNXR115420_c
   2 an apyrimidinic site in DNA + 4a,4b-dimethylhexahydro-1,3,6,8-tetraazabiphenylene-2,4,5,7-tetrone <-> a cyclobutane dimer of non-adjacent thymidines in DNA + 2 H2O  (cytosol)

25833. MNXR186230_c
   2 DNA-containing-a-Apyrimidinic-Sites + 4a,4b-dimethylhexahydro-1,3,6,8-tetraazabiphenylene-2,4,5,7-tetrone <-> a cyclobutane dimer of non-adjacent thymidines in DNA + 2 H2O  (cytosol)

25834. MNXR187832_c
   2 DNA-thymidines <-> hn + a cyclobutane dimer of non-adjacent thymidines in DNA  (cytosol)

25835. MNXR173280_c
   all-trans-retinal <-> hn + Iodopsin  (cytosol)

25836. MNXR173734_c
   4 hn + 2 Plastoquinone-1 + 2 H2O <-> O2 + 2 plastoquinol-1  (cytosol)

25837. MNXR142453_c
   Plastoquinone-1 + 2 a reduced plastocyanin <-> plastoquinol-1 + 2 an oxidized plastocyanin  (cytosol)

25838. MNXR173784_c
   9,9',15-tri-cis-zeta-carotene + 2 plastoquinol-1 <-> 15-cis-phytoene + 2 Plastoquinone-1  (cytosol)

25839. MNXR173785_c
   15,9'-di-cis-phytofluene + plastoquinol-1 <-> 15-cis-phytoene + Plastoquinone-1  (cytosol)

25840. MNXR176664_c
   2 (2Z,6E,10E)-geranylgeranyl diphosphate <-> 2 diphosphate + 15-cis-phytoene  (cytosol)

25841. MNXR182413_c
   9,9',15-tri-cis-zeta-carotene + 2 plastoquinol A <-> 15-cis-phytoene + 2 plastoquinone-9  (cytosol)

25842. MNXR182416_c
   15,9'-di-cis-phytofluene + plastoquinol A <-> 15-cis-phytoene + plastoquinone-9  (cytosol)

25843. MNXR190293_c
   4 AH2 + all-trans-lycopene <-> 4 A + 15-cis-phytoene  (cytosol)

25844. MNXR167782_c
   dodecanedioyl-CoA + A <-> AH2 + (2E)-dodecenedioyl-CoA  (cytosol)

25845. MNXR167783_c
   AH2 + (2E)-decenedioyl-CoA <-> A + decanedioyl-CoA  (cytosol)

25846. MNXR168126_c
   (11Z)-eicosenoyl-CoA + AH2 + O2 <-> A + (8Z,11Z)-eicosadienoyl-CoA + 2 H2O  (cytosol)

25847. MNXR168136_c
   testosterone + A <-> AH2 + androst-4-ene-3,17-dione  (cytosol)

25848. MNXR168137_c
   AH2 + estrone <-> A + 17beta-estradiol  (cytosol)

25849. MNXR168196_c
   Mo-molybdopterin + AH2 + L-cysteine <-> L-alanine + A + thio-Mo-molybdopterin + H2O  (cytosol)

25850. MNXR132049_c
   L-alanine + L-aspartate <-> beta-L-Aspartyl-L-alanine + H2O  (cytosol)

25851. MNXR132912_c
   H(+) + L-alanine + benzoate <-> Betamipron + H2O  (cytosol)

25852. MNXR133287_c
   L-alanine + ATP + L-glutamate <-> gamma-Glu-Ala + ADP + phosphate  (cytosol)

25853. MNXR145135_c
   H(+) + L-alanine + glutathione <-> gamma-Glu-Ala + L-cysteinylglycine  (cytosol)

25854. MNXR152170_c
   H(+) + L-alanine + 5-oxo-L-proline <-> gamma-Glu-Ala  (cytosol)

25855. MNXR130944_c
   1-aminocyclopropane-1-carboxylate + glutathione <-> 1-(gamma-Glutamyl)cyclopropane-1-carboxylic acid + L-cysteinylglycine  (cytosol)

25856. MNXR137192_c
   L-alanine + glutathione <-> L-cysteinylglycine + R-S-Alanylglycine  (cytosol)

25857. MNXR145136_c
   L-alanine + glutathione <-> L-cysteinylglycine + 5-L-Glutamyl-L-alanine  (cytosol)

25858. MNXR147200_c
   an L-alpha-amino acid + glutathione <-> L-cysteinylglycine + an alpha-(gamma-L-glutamyl)-L-amino acid  (cytosol)

25859. MNXR147201_c
   an L-alpha-amino acid + glutathione <-> L-cysteinylglycine + (5-L-Glutamyl)-L-amino acid  (cytosol)

25860. MNXR169084_c
   glutathione <-> L-cysteinylglycine + 5-oxo-L-proline  (cytosol)

25861. MNXR170304_c
   2-oxoglutarate + L-cysteinylglycine <-> N-(4-oxoglutaryl)-L-cysteinylglycine + H2O  (cytosol)

25862. MNXR185985_c
   an aminated amino group donor + N-(4-oxoglutaryl)-L-cysteinylglycine <-> glutathione + oxo group  (cytosol)

25863. MNXR129697_c
   4-Chloro-3,5-dinitrobenzoic acid + glutathione <-> S-(3,5-Dinitrobenzoyl)glutathione + chloride  (cytosol)

25864. MNXR123902_c
   trichloroethene + a reduced unknown two electron carrier <-> (Z)-1,2-dichloroethene + chloride + Acceptor  (cytosol)

25865. MNXR129777_c
   H(+) + epichlorohydrin + chloride <-> 1,3-dichloropropan-2-ol  (cytosol)